One subsystem of BiGGr 562_29027, a genome-scale metabolic model of Escherichia coli (genome 562.29027): 8 reactions and 9 genes.
The model file names no subsystems; reactions are grouped by the subsystem or pathway that their identifiers have in BiGG, VMH, KEGG or MetaCyc, so a group may be only a fragment of its pathway.

1. histidinol dehydrogenase, EC 1.1.1.23
   water + L-histidinol(1+) + 2 NAD(1-) => 3 hydron + L-histidine zwitterion + 2 NADH(2-)  (cytosol)
   Genes: FMPEIKGO_03063
   Rhea 20641

2. phosphoribosylpyrophosphate synthetase, EC 2.7.6.1
   ATP(4-) + D-ribofuranose 5-phosphate(2-) <=> adenosine 5'-monophosphate(2-) + hydron + 5-O-phosphonato-alpha-D-ribofuranosyl diphosphate(5-)  (cytosol)
   Genes: FMPEIKGO_02146
   Rhea 15609

3. ATP phosphoribosyltransferase, EC 2.4.2.17
   ATP(4-) + 5-O-phosphonato-alpha-D-ribofuranosyl diphosphate(5-) => diphosphate(3-) + 1-(5-phospho-beta-D-ribosyl)-ATP(6-)  (cytosol)
   Genes: FMPEIKGO_03062
   Rhea 18473

4. phosphoribosyl-ATP pyrophosphatase, EC 3.6.1.31
   water + 1-(5-phospho-beta-D-ribosyl)-ATP(6-) => hydron + diphosphate(3-) + 1-(5-phosphonato-beta-D-ribosyl)-5'-AMP(4-)  (cytosol)
   Genes: FMPEIKGO_03069
   Rhea 22828

5. 1-(5-phosphoribosyl)-5-[(5-phosphoribosylamino)methylideneamino)imidazole-4-carboxamide isomerase, EC 5.3.1.16
   1-(5-phospho-beta-D-ribosyl)-5-[(5-phospho-beta-D-ribosylamino)methylideneamino]imidazole-4-carboxamide(4-) <=> 5-[(5-phospho-1-deoxy-D-ribulos-1-ylimino)methylamino]-1-(5-phospho-beta-D-ribosyl)imidazole-4-carboxamide(4-)  (cytosol)
   Genes: FMPEIKGO_03067
   Rhea 15469

6. Imidazole-glycerol-3-phosphate synthase, EC 2.4.2.-, 4.1.3.-, 4.3.2.
   L-glutamine + 5-[(5-phospho-1-deoxy-D-ribulos-1-ylimino)methylamino]-1-(5-phospho-beta-D-ribosyl)imidazole-4-carboxamide(4-) => 5-amino-1-(5-phospho-D-ribosyl)imidazole-4-carboxamide(2-) + D-erythro-1-(imidazol-4-yl)glycerol 3-phosphate(2-) + L-glutamate(1-) + hydron  (cytosol)
   Genes: FMPEIKGO_03066 and FMPEIKGO_03068
   Rhea 24793

7. imidazoleglycerol-phosphate dehydratase, EC 4.2.1.19
   D-erythro-1-(imidazol-4-yl)glycerol 3-phosphate(2-) => water + 3-(imidazol-4-yl)-2-oxopropyl phosphate(2-)  (cytosol)
   Genes: FMPEIKGO_03065
   Rhea 11040

8. histidinol-phosphate transaminase, EC 2.6.1.9
   L-glutamate(1-) + 3-(imidazol-4-yl)-2-oxopropyl phosphate(2-) => 2-oxoglutarate(2-) + L-histidinol phosphate(1-)  (cytosol)
   Genes: FMPEIKGO_03064
   Rhea 23744

Subsystem: Histidine metabolism